Purine metabolism in an organism or community that the file does not name
Subsystem of NP_bin_1_pep (JianfengLiu1/Biohydrogen_GEMs_iMeta), a genome-scale metabolic model of an organism or community that the file does not name. It holds 4 reactions and 3 genes.
The model file names no subsystems; reactions are grouped by the subsystem or pathway that their identifiers have in BiGG, VMH, KEGG or MetaCyc, so a group may be only a fragment of its pathway.

- ADP + ATP + 4 H+ → P1,P3-Bis(5-adenosyl) triphosphate + Diphosphate in the cytosol. AP3S, encoded by NP_bin_1_GM000507.
- H2O + P1,P3-Bis(5-adenosyl) triphosphate → ADP + AMP + 5 H+ in the cytosol. TPHAP, no gene assigned.
- ATP + Deoxyadenosine → ADP + DAMP + H+ in the cytosol. Deoxyadenosine kinase (EC 2.7.1.145, 2.7.1.74, 2.7.1.76), encoded by NP_bin_1_GM000344.
- ATP + Deoxyguanosine → ADP + DGMP + H+ in the cytosol. Deoxyguanosine kinase (EC 2.7.1.113, 2.7.1.145, 2.7.1.74), encoded by NP_bin_1_GM000517.